A KEGG organism pathway
Organism: Humibacter sp. BT305 (Prokaryotes > Bacteria > Actinomycetota > Humibacter)
Derived from the reference map by orthology, which does not show that the pathway is active here.

[Reactions]
- Hydrogen sulfide => L-Cysteine. O-Acetyl-L-serine + Hydrogen sulfide <=> L-Cysteine + Acetate (R00897, EC 2.5.1.47). Catalysed by cysteine synthase: cysK (DVJ78_05390).

The pathway described above: Sulfur cycle - Humibacter sp. BT305
KEGG pathway hum01320
Class: Pathway map

[Modules complete in this genome]
- Cysteine biosynthesis, serine => cysteine (M00021)
